modelPP_Inulinase (edkerk/pcSecYeastSpecies): Reactions with no subsystem (part 26 of 128)
Organism: Komagataella phaffii GS115
18092 reactions and 849 genes.

4357. PAS_chr1-1_0393_COPII_TransM_ERGL1B_sec_Sec12p_Sar1p_Shl23p_Lst1p_Bet1p_Bos1p_complex Pre budding complex forming for soluble proteins (PAS_chr1-1_0393_COPII_TransM_ERGL1B_sec_Sec12p_Sar1p_Shl23p_Lst1p_Bet1p_Bos1p_complex)
   H2O + GTP + PAS_chr1-1_0393 → Phosphate + H+ + GDP + PAS_chr1-1_0393_COP_coated  (endoplasmic reticulum)

4358. PAS_chr1-1_0393 Mature (PAS_chr1-1_0393_Mature)
   PAS_chr1-1_0393 → PAS_chr1-1_0393_mature  (Golgi)

4359. PAS_chr1-1_0395_degradation_misfolding_c
   PAS_chr1-1_0395_misfolding → PAS_chr1-1_0395_subunit  (cytoplasm)

4360. r_PAS_chr1-1_0395_subunit_degradation
   826 H2O + 826 ATP + PAS_chr1-1_0395_subunit → 826 H+ + 826 Phosphate + 14 L-Glutamine + 44 L-Glutamate + 826 ADP + 12 L-Methionine + 58 L-Serine + 17 L-Alanine + 50 L-Aspartate + 37 Glycine + 43 L-Asparagine + 17 L-Arginine + 16 L-Tryptophan + 32 L-Phenylalanine + 31 L-Lysine + 19 L-Tyrosine + 37 L-Threonine + L-Cysteine + 58 L-Leucine + 18 L-Histidine + 42 L-Valine + 41 L-Proline + 50 L-Isoleucine  (cytoplasm)

4361. PAS chr1-1 0395 M8 GLNG Golgi N linked glycosylation I sec Och1p complex (PAS_chr1-1_0395_GLNG_Golgi_N_linked_glycosylation_I_sec_Och1p_complex)
   GDP-D-mannose + PAS_chr1-1_0395_M8 → GDP + PAS_chr1-1_0395_M8_GNG_G1  (Golgi)

4362. PAS chr1-1 0395 M8 GLNG Golgi N linked glycosylation II sec MPOLI complex (PAS_chr1-1_0395_GLNG_Golgi_N_linked_glycosylation_II_sec_MPOLI_complex)
   1.8 GDP-D-mannose + PAS_chr1-1_0395_M8_GNG_G1 → 1.8 GDP + PAS_chr1-1_0395_M8_GNG_G2  (Golgi)

4363. PAS chr1-1 0395 M8 GLNG Golgi N linked glycosylation III sec MPoLII complex (PAS_chr1-1_0395_GLNG_Golgi_N_linked_glycosylation_III_sec_MPoLII_complex)
   6 GDP-D-mannose + PAS_chr1-1_0395_M8_GNG_G2 → 6 GDP + PAS_chr1-1_0395_M8_GNG_G3  (Golgi)

4364. PAS chr1-1 0395 M8 GLNG Golgi N linked glycosylation II sec Mnn2pA complex (PAS_chr1-1_0395_GLNG_Golgi_N_linked_glycosylation_II_sec_Mnn2pA_complex)
   0.2 GDP-D-mannose + PAS_chr1-1_0395_M8_GNG_G3 → 0.2 GDP + PAS_chr1-1_0395_M8_GNG_G4  (Golgi)

4365. PAS_chr1-1_0395_M8_GNG_G4 Mature (PAS_chr1-1_0395_Mature)
   PAS_chr1-1_0395_M8_GNG_G4 → PAS_chr1-1_0395_M8_GNG_G4_mature  (Golgi)

4366. PAS chr1-1 0395 M8 GLNG Golgi N linked glycosylation II sec Mnn2pB complex (PAS_chr1-1_0395_GLNG_Golgi_N_linked_glycosylation_II_sec_Mnn2pB_complex)
   0.2 GDP-D-mannose + PAS_chr1-1_0395_M8_GNG_G3 → 0.2 GDP + PAS_chr1-1_0395_M8_GNG_G4  (Golgi)

4367. PAS chr1-1 0395 M8 GLNG Golgi N linked glycosylation II sec Mnn2pC complex (PAS_chr1-1_0395_GLNG_Golgi_N_linked_glycosylation_II_sec_Mnn2pC_complex)
   0.2 GDP-D-mannose + PAS_chr1-1_0395_M8_GNG_G3 → 0.2 GDP + PAS_chr1-1_0395_M8_GNG_G4  (Golgi)

4368. PAS chr1-1 0401 ERAD misfold sec Kar2p complex (PAS_chr1-1_0401_misfold_ERAD_sec_Kar2p_complex)
   7 ATP + 7 H2O + PAS_chr1-1_0401 → 7 ADP + 7 Phosphate + 7 H+ + PAS_chr1-1_0401_misf  (endoplasmic reticulum)

4369. PAS_chr1-1_0401_ERAD2B
   PAS_chr1-1_0401_misf → PAS_chr1-1_0401_misf_G1  (endoplasmic reticulum)

4370. PAS_chr1-1_0401_ER no real function3 (PAS_chr1-1_0401_ERAD3B)
   PAS_chr1-1_0401_misf_G1 → PAS_chr1-1_0401_misf_G2  (endoplasmic reticulum)

4371. PAS_chr1-1_0401_ER no real function4 (PAS_chr1-1_0401_ERAD4B)
   PAS_chr1-1_0401_misf_G2 → PAS_chr1-1_0401_misf_G3  (endoplasmic reticulum)

4372. PAS chr1-1 0401 GPImisfoldII (PAS_chr1-1_0401_ERAD5B)
   PAS_chr1-1_0401_misf_G3 → PAS_chr1-1_0401_misf_G4  (endoplasmic reticulum)

4373. PAS_chr1-1_0401_Survaliancecplx formation of misfoled protein_Yos9p_Hrd3p_Hrd1p_Usa1p_Der1p (PAS_chr1-1_0401_ERADL_sec_Ubc6p_Ubc7p_Yos9p_Hrd1p_Hrd3p_Der1p_Usa1p_complex)
   PAS_chr1-1_0401_misf_G4 → PAS_chr1-1_0401_misf_G5  (endoplasmic reticulum)

4374. PAS_chr1-1_0401_cycle_accumulation
   PAS_chr1-1_0401_misf → PAS_chr1-1_0401_misf2  (endoplasmic reticulum)

4375. PAS chr1-1 0401 cycle accumulation sec acc kar2p complex (PAS_chr1-1_0401_cycle_accumulation_sec_acc_Kar2p_complex)
   70 ATP + 70 H2O + PAS_chr1-1_0401_misf2 → 70 ADP + 70 Phosphate + 70 H+ + PAS_chr1-1_0401_misfolding_acc  (endoplasmic reticulum)

4376. PAS chr1-1 0401 ERAD sec Dsk2p Rad23p Uba1p complex (PAS_chr1-1_0401_ERAD7C_sec_Dsk2p_Rad23p_Uba1p_complex)
   PAS_chr1-1_0401_misf_G6 → PAS_chr1-1_0401_misfolding  (cytoplasm)

4377. PAS_chr1-1_0401_degradation_misfolding_c
   PAS_chr1-1_0401_misfolding → PAS_chr1-1_0401_subunit  (cytoplasm)

4378. r_PAS_chr1-1_0401_subunit_degradation
   357 H2O + 357 ATP + PAS_chr1-1_0401_subunit → 357 H+ + 357 Phosphate + 6 L-Glutamine + 7 L-Glutamate + 357 ADP + 12 L-Methionine + 13 L-Serine + 23 L-Alanine + 12 L-Aspartate + 23 Glycine + 7 L-Asparagine + 15 L-Arginine + 6 L-Tryptophan + 22 L-Phenylalanine + 17 L-Lysine + 13 L-Tyrosine + 19 L-Threonine + 4 L-Cysteine + 27 L-Leucine + 4 L-Histidine + 18 L-Valine + 15 L-Proline + 13 L-Isoleucine  (cytoplasm)

4379. PAS_chr1-1_0401_COPII_TransM_ERGL1B_sec_Sec12p_Sar1p_Sec23p_Sec24p_Bet1p_Bos1p_complex Pre budding complex forming for soluble proteins (PAS_chr1-1_0401_COPII_TransM_ERGL1B_sec_Sec12p_Sar1p_Sec23p_Sec24p_Bet1p_Bos1p_complex)
   H2O + GTP + PAS_chr1-1_0401 → Phosphate + H+ + GDP + PAS_chr1-1_0401_COP_coated  (endoplasmic reticulum)

4380. PAS_chr1-1_0401_COPII_TransM_ERGL1B_sec_Sec12p_Sar1p_Shl23p_Lst1p_Bet1p_Bos1p_complex Pre budding complex forming for soluble proteins (PAS_chr1-1_0401_COPII_TransM_ERGL1B_sec_Sec12p_Sar1p_Shl23p_Lst1p_Bet1p_Bos1p_complex)
   H2O + GTP + PAS_chr1-1_0401 → Phosphate + H+ + GDP + PAS_chr1-1_0401_COP_coated  (endoplasmic reticulum)

4381. PAS_chr1-1_0401 Mature (PAS_chr1-1_0401_Mature)
   PAS_chr1-1_0401 → PAS_chr1-1_0401_mature  (Golgi)

4382. PAS chr1-1 0411 ERAD misfold sec Kar2p complex (PAS_chr1-1_0411_misfold_ERAD_sec_Kar2p_complex)
   11 ATP + 11 H2O + PAS_chr1-1_0411 → 11 ADP + 11 Phosphate + 11 H+ + PAS_chr1-1_0411_misf  (endoplasmic reticulum)

4383. PAS_chr1-1_0411_ERAD2B
   PAS_chr1-1_0411_misf → PAS_chr1-1_0411_misf_G1  (endoplasmic reticulum)

4384. PAS_chr1-1_0411_ER no real function3 (PAS_chr1-1_0411_ERAD3B)
   PAS_chr1-1_0411_misf_G1 → PAS_chr1-1_0411_misf_G2  (endoplasmic reticulum)

4385. PAS_chr1-1_0411_ER no real function4 (PAS_chr1-1_0411_ERAD4B)
   PAS_chr1-1_0411_misf_G2 → PAS_chr1-1_0411_misf_G3  (endoplasmic reticulum)

4386. PAS chr1-1 0411 GPImisfoldII (PAS_chr1-1_0411_ERAD5B)
   PAS_chr1-1_0411_misf_G3 → PAS_chr1-1_0411_misf_G4  (endoplasmic reticulum)

4387. PAS chr1-1 0411 sec Ubc6p Ubc7p Hrd1p Hrd3p Der1p complex (PAS_chr1-1_0411_ERADM_sec_Ubc6p_Ubc7p_Hrd1p_Hrd3p_Der1p_complex)
   PAS_chr1-1_0411_misf_G4 → PAS_chr1-1_0411_misf_G5  (endoplasmic reticulum)

4388. PAS_chr1-1_0411_ERADM2_sec_Ubc6p_Ubc7p_Doa10p_complex
   PAS_chr1-1_0411_misf_G4 → PAS_chr1-1_0411_misf_G5  (endoplasmic reticulum)

4389. PAS_chr1-1_0411_cycle_accumulation
   PAS_chr1-1_0411_misf → PAS_chr1-1_0411_misf2  (endoplasmic reticulum)

4390. PAS chr1-1 0411 cycle accumulation sec acc kar2p complex (PAS_chr1-1_0411_cycle_accumulation_sec_acc_Kar2p_complex)
   110 ATP + 110 H2O + PAS_chr1-1_0411_misf2 → 110 ADP + 110 Phosphate + 110 H+ + PAS_chr1-1_0411_misfolding_acc  (endoplasmic reticulum)

4391. PAS chr1-1 0411 ERAD sec Dsk2p Rad23p Uba1p complex (PAS_chr1-1_0411_ERAD7C_sec_Dsk2p_Rad23p_Uba1p_complex)
   PAS_chr1-1_0411_misf_G6 → PAS_chr1-1_0411_misfolding  (cytoplasm)

4392. PAS_chr1-1_0411_degradation_misfolding_c
   PAS_chr1-1_0411_misfolding → PAS_chr1-1_0411_subunit  (cytoplasm)

4393. r_PAS_chr1-1_0411_subunit_degradation
   543 H2O + 543 ATP + PAS_chr1-1_0411_subunit → 543 H+ + 543 Phosphate + 13 L-Glutamine + 14 L-Glutamate + 543 ADP + 11 L-Methionine + 24 L-Serine + 12 L-Alanine + 16 L-Aspartate + 33 Glycine + 20 L-Asparagine + 16 L-Arginine + 12 L-Tryptophan + 29 L-Phenylalanine + 20 L-Lysine + 25 L-Tyrosine + 18 L-Threonine + 9 L-Cysteine + 63 L-Leucine + 7 L-Histidine + 26 L-Valine + 17 L-Proline + 34 L-Isoleucine  (cytoplasm)

4394. PAS_chr1-1_0411_COPII_TransM_ERGL1B_sec_Sec12p_Sar1p_Sec23p_Sec24p_Bet1p_Bos1p_complex Pre budding complex forming for soluble proteins (PAS_chr1-1_0411_COPII_TransM_ERGL1B_sec_Sec12p_Sar1p_Sec23p_Sec24p_Bet1p_Bos1p_complex)
   H2O + GTP + PAS_chr1-1_0411 → Phosphate + H+ + GDP + PAS_chr1-1_0411_COP_coated  (endoplasmic reticulum)

4395. PAS_chr1-1_0411_COPII_TransM_ERGL1B_sec_Sec12p_Sar1p_Shl23p_Lst1p_Bet1p_Bos1p_complex Pre budding complex forming for soluble proteins (PAS_chr1-1_0411_COPII_TransM_ERGL1B_sec_Sec12p_Sar1p_Shl23p_Lst1p_Bet1p_Bos1p_complex)
   H2O + GTP + PAS_chr1-1_0411 → Phosphate + H+ + GDP + PAS_chr1-1_0411_COP_coated  (endoplasmic reticulum)

4396. PAS_chr1-1_0411 Mature (PAS_chr1-1_0411_Mature)
   PAS_chr1-1_0411 → PAS_chr1-1_0411_mature  (Golgi)

4397. PAS_chr1-1_0418_degradation_misfolding_c
   PAS_chr1-1_0418_misfolding → PAS_chr1-1_0418_subunit  (cytoplasm)

4398. r_PAS_chr1-1_0418_subunit_degradation
   339 H2O + 339 ATP + PAS_chr1-1_0418_subunit → 339 H+ + 339 Phosphate + 6 L-Glutamine + 7 L-Glutamate + 339 ADP + 6 L-Methionine + 19 L-Serine + 24 L-Alanine + 9 L-Aspartate + 24 Glycine + 10 L-Asparagine + 4 L-Arginine + 7 L-Tryptophan + 19 L-Phenylalanine + 5 L-Lysine + 10 L-Tyrosine + 23 L-Threonine + 4 L-Cysteine + 27 L-Leucine + 3 L-Histidine + 23 L-Valine + 13 L-Proline + 19 L-Isoleucine  (cytoplasm)

4399. PAS chr1-1 0418 M8 GLNG Golgi N linked glycosylation I sec Och1p complex (PAS_chr1-1_0418_GLNG_Golgi_N_linked_glycosylation_I_sec_Och1p_complex)
   GDP-D-mannose + PAS_chr1-1_0418_M8 → GDP + PAS_chr1-1_0418_M8_GNG_G1  (Golgi)

4400. PAS chr1-1 0418 M8 GLNG Golgi N linked glycosylation II sec MPOLI complex (PAS_chr1-1_0418_GLNG_Golgi_N_linked_glycosylation_II_sec_MPOLI_complex)
   1.8 GDP-D-mannose + PAS_chr1-1_0418_M8_GNG_G1 → 1.8 GDP + PAS_chr1-1_0418_M8_GNG_G2  (Golgi)

4401. PAS chr1-1 0418 M8 GLNG Golgi N linked glycosylation III sec MPoLII complex (PAS_chr1-1_0418_GLNG_Golgi_N_linked_glycosylation_III_sec_MPoLII_complex)
   6 GDP-D-mannose + PAS_chr1-1_0418_M8_GNG_G2 → 6 GDP + PAS_chr1-1_0418_M8_GNG_G3  (Golgi)

4402. PAS chr1-1 0418 M8 GLNG Golgi N linked glycosylation II sec Mnn2pA complex (PAS_chr1-1_0418_GLNG_Golgi_N_linked_glycosylation_II_sec_Mnn2pA_complex)
   0.2 GDP-D-mannose + PAS_chr1-1_0418_M8_GNG_G3 → 0.2 GDP + PAS_chr1-1_0418_M8_GNG_G4  (Golgi)

4403. PAS_chr1-1_0418_M8_GNG_G4 Mature (PAS_chr1-1_0418_Mature)
   PAS_chr1-1_0418_M8_GNG_G4 → PAS_chr1-1_0418_M8_GNG_G4_mature  (Golgi)

4404. PAS chr1-1 0418 M8 GLNG Golgi N linked glycosylation II sec Mnn2pB complex (PAS_chr1-1_0418_GLNG_Golgi_N_linked_glycosylation_II_sec_Mnn2pB_complex)
   0.2 GDP-D-mannose + PAS_chr1-1_0418_M8_GNG_G3 → 0.2 GDP + PAS_chr1-1_0418_M8_GNG_G4  (Golgi)

4405. PAS chr1-1 0418 M8 GLNG Golgi N linked glycosylation II sec Mnn2pC complex (PAS_chr1-1_0418_GLNG_Golgi_N_linked_glycosylation_II_sec_Mnn2pC_complex)
   0.2 GDP-D-mannose + PAS_chr1-1_0418_M8_GNG_G3 → 0.2 GDP + PAS_chr1-1_0418_M8_GNG_G4  (Golgi)

4406. PAS_chr1-1_0420_degradation_misfolding_c
   PAS_chr1-1_0420_misfolding → PAS_chr1-1_0420_subunit  (cytoplasm)

4407. r_PAS_chr1-1_0420_subunit_degradation
   354 H2O + 354 ATP + PAS_chr1-1_0420_subunit → 354 H+ + 354 Phosphate + 5 L-Glutamine + 9 L-Glutamate + 354 ADP + 6 L-Methionine + 30 L-Serine + 16 L-Alanine + 16 L-Aspartate + 17 Glycine + 8 L-Asparagine + 13 L-Arginine + 3 L-Tryptophan + 27 L-Phenylalanine + 15 L-Lysine + 7 L-Tyrosine + 13 L-Threonine + 5 L-Cysteine + 38 L-Leucine + 7 L-Histidine + 12 L-Valine + 13 L-Proline + 14 L-Isoleucine  (cytoplasm)

4408. PAS chr1-1 0420 M8 GLNG Golgi N linked glycosylation I sec Och1p complex (PAS_chr1-1_0420_GLNG_Golgi_N_linked_glycosylation_I_sec_Och1p_complex)
   GDP-D-mannose + PAS_chr1-1_0420_M8 → GDP + PAS_chr1-1_0420_M8_GNG_G1  (Golgi)

4409. PAS chr1-1 0420 M8 GLNG Golgi N linked glycosylation II sec MPOLI complex (PAS_chr1-1_0420_GLNG_Golgi_N_linked_glycosylation_II_sec_MPOLI_complex)
   1.8 GDP-D-mannose + PAS_chr1-1_0420_M8_GNG_G1 → 1.8 GDP + PAS_chr1-1_0420_M8_GNG_G2  (Golgi)

4410. PAS chr1-1 0420 M8 GLNG Golgi N linked glycosylation III sec MPoLII complex (PAS_chr1-1_0420_GLNG_Golgi_N_linked_glycosylation_III_sec_MPoLII_complex)
   6 GDP-D-mannose + PAS_chr1-1_0420_M8_GNG_G2 → 6 GDP + PAS_chr1-1_0420_M8_GNG_G3  (Golgi)

4411. PAS chr1-1 0420 M8 GLNG Golgi N linked glycosylation II sec Mnn2pA complex (PAS_chr1-1_0420_GLNG_Golgi_N_linked_glycosylation_II_sec_Mnn2pA_complex)
   0.2 GDP-D-mannose + PAS_chr1-1_0420_M8_GNG_G3 → 0.2 GDP + PAS_chr1-1_0420_M8_GNG_G4  (Golgi)

4412. PAS_chr1-1_0420_M8_GNG_G4 Mature (PAS_chr1-1_0420_Mature)
   PAS_chr1-1_0420_M8_GNG_G4 → PAS_chr1-1_0420_M8_GNG_G4_mature  (Golgi)

4413. PAS chr1-1 0420 M8 GLNG Golgi N linked glycosylation II sec Mnn2pB complex (PAS_chr1-1_0420_GLNG_Golgi_N_linked_glycosylation_II_sec_Mnn2pB_complex)
   0.2 GDP-D-mannose + PAS_chr1-1_0420_M8_GNG_G3 → 0.2 GDP + PAS_chr1-1_0420_M8_GNG_G4  (Golgi)

4414. PAS chr1-1 0420 M8 GLNG Golgi N linked glycosylation II sec Mnn2pC complex (PAS_chr1-1_0420_GLNG_Golgi_N_linked_glycosylation_II_sec_Mnn2pC_complex)
   0.2 GDP-D-mannose + PAS_chr1-1_0420_M8_GNG_G3 → 0.2 GDP + PAS_chr1-1_0420_M8_GNG_G4  (Golgi)

4415. PAS_chr1-1_0428_degradation_misfolding_c
   PAS_chr1-1_0428_misfolding → PAS_chr1-1_0428_subunit  (cytoplasm)

4416. r_PAS_chr1-1_0428_subunit_degradation
   1415 H2O + 1415 ATP + PAS_chr1-1_0428_subunit → 1415 H+ + 1415 Phosphate + 34 L-Glutamine + 57 L-Glutamate + 1415 ADP + 36 L-Methionine + 80 L-Serine + 85 L-Alanine + 73 L-Aspartate + 66 Glycine + 47 L-Asparagine + 43 L-Arginine + 16 L-Tryptophan + 51 L-Phenylalanine + 62 L-Lysine + 28 L-Tyrosine + 60 L-Threonine + 18 L-Cysteine + 85 L-Leucine + 20 L-Histidine + 108 L-Valine + 47 L-Proline + 74 L-Isoleucine  (cytoplasm)

4417. PAS chr1-1 0428 M8 GLNG Golgi N linked glycosylation I sec Och1p complex (PAS_chr1-1_0428_GLNG_Golgi_N_linked_glycosylation_I_sec_Och1p_complex)
   2 GDP-D-mannose + PAS_chr1-1_0428_M8 → 2 GDP + PAS_chr1-1_0428_M8_GNG_G1  (Golgi)

4418. PAS chr1-1 0428 M8 GLNG Golgi N linked glycosylation II sec MPOLI complex (PAS_chr1-1_0428_GLNG_Golgi_N_linked_glycosylation_II_sec_MPOLI_complex)
   3.6 GDP-D-mannose + PAS_chr1-1_0428_M8_GNG_G1 → 3.6 GDP + PAS_chr1-1_0428_M8_GNG_G2  (Golgi)

4419. PAS chr1-1 0428 M8 GLNG Golgi N linked glycosylation III sec MPoLII complex (PAS_chr1-1_0428_GLNG_Golgi_N_linked_glycosylation_III_sec_MPoLII_complex)
   12 GDP-D-mannose + PAS_chr1-1_0428_M8_GNG_G2 → 12 GDP + PAS_chr1-1_0428_M8_GNG_G3  (Golgi)

4420. PAS chr1-1 0428 M8 GLNG Golgi N linked glycosylation II sec Mnn2pA complex (PAS_chr1-1_0428_GLNG_Golgi_N_linked_glycosylation_II_sec_Mnn2pA_complex)
   0.4 GDP-D-mannose + PAS_chr1-1_0428_M8_GNG_G3 → 0.4 GDP + PAS_chr1-1_0428_M8_GNG_G4  (Golgi)

4421. PAS_chr1-1_0428_M8_GNG_G4 Mature (PAS_chr1-1_0428_Mature)
   PAS_chr1-1_0428_M8_GNG_G4 → PAS_chr1-1_0428_M8_GNG_G4_mature  (Golgi)

4422. PAS chr1-1 0428 M8 GLNG Golgi N linked glycosylation II sec Mnn2pB complex (PAS_chr1-1_0428_GLNG_Golgi_N_linked_glycosylation_II_sec_Mnn2pB_complex)
   0.4 GDP-D-mannose + PAS_chr1-1_0428_M8_GNG_G3 → 0.4 GDP + PAS_chr1-1_0428_M8_GNG_G4  (Golgi)

4423. PAS chr1-1 0428 M8 GLNG Golgi N linked glycosylation II sec Mnn2pC complex (PAS_chr1-1_0428_GLNG_Golgi_N_linked_glycosylation_II_sec_Mnn2pC_complex)
   0.4 GDP-D-mannose + PAS_chr1-1_0428_M8_GNG_G3 → 0.4 GDP + PAS_chr1-1_0428_M8_GNG_G4  (Golgi)

4424. PAS_chr1-1_0432 folding into m (PAS_chr1-1_0432_folding_m)
   PAS_chr1-1_0432_peptide → PAS_chr1-1_0432_folding  (mitochondrion)

4425. PAS_chr1-1_0432 Misfolding (PAS_chr1-1_0432_misfold_m)
   PAS_chr1-1_0432_folding → PAS_chr1-1_0432_misfolding  (mitochondrion)

4426. PAS_chr1-1_0432 Misfolding (PAS_chr1-1_0432_degradation_misfolding_m)
   PAS_chr1-1_0432_misfolding → PAS_chr1-1_0432_subunit  (mitochondrion)

4427. PAS_chr1-1_0447_DSB_PDI_BIP_NEFS_complex Formation of folding complex with Kar2ATP and disulfide bond formation (PAS_chr1-1_0447_DSB_sec_BIP_NEFS_complex)
   9.175 ATP + 9.175 H2O + PAS_chr1-1_0447 → 9.175 ADP + 9.175 Phosphate + 9.175 H+ + PAS_chr1-1_0447_Kar2ATPcplx  (endoplasmic reticulum)

4428. PAS_chr1-1_0447_degradation_misfolding_c
   PAS_chr1-1_0447_misfolding → PAS_chr1-1_0447_subunit  (cytoplasm)

4429. r_PAS_chr1-1_0447_subunit_degradation
   477 H2O + 477 ATP + PAS_chr1-1_0447_subunit → 477 H+ + 477 Phosphate + 9 L-Glutamine + 27 L-Glutamate + 477 ADP + 2 L-Methionine + 21 L-Serine + 29 L-Alanine + 25 L-Aspartate + 23 Glycine + 13 L-Asparagine + 16 L-Arginine + 5 L-Tryptophan + 19 L-Phenylalanine + 26 L-Lysine + 8 L-Tyrosine + 21 L-Threonine + 3 L-Cysteine + 36 L-Leucine + 10 L-Histidine + 26 L-Valine + 26 L-Proline + 23 L-Isoleucine  (cytoplasm)

4430. PAS chr1-1 0447 DSB OG M1 M8 GLNG Golgi N linked glycosylation I sec Och1p complex (PAS_chr1-1_0447_GLNG_Golgi_N_linked_glycosylation_I_sec_Och1p_complex)
   GDP-D-mannose + PAS_chr1-1_0447_DSB_OG_M1_M8 → GDP + PAS_chr1-1_0447_DSB_OG_M1_M8_GNG_G1  (Golgi)

4431. PAS chr1-1 0447 DSB OG M1 M8 GLNG Golgi N linked glycosylation II sec MPOLI complex (PAS_chr1-1_0447_GLNG_Golgi_N_linked_glycosylation_II_sec_MPOLI_complex)
   1.8 GDP-D-mannose + PAS_chr1-1_0447_DSB_OG_M1_M8_GNG_G1 → 1.8 GDP + PAS_chr1-1_0447_DSB_OG_M1_M8_GNG_G2  (Golgi)

4432. PAS chr1-1 0447 DSB OG M1 M8 GLNG Golgi N linked glycosylation III sec MPoLII complex (PAS_chr1-1_0447_GLNG_Golgi_N_linked_glycosylation_III_sec_MPoLII_complex)
   6 GDP-D-mannose + PAS_chr1-1_0447_DSB_OG_M1_M8_GNG_G2 → 6 GDP + PAS_chr1-1_0447_DSB_OG_M1_M8_GNG_G3  (Golgi)

4433. PAS chr1-1 0447 DSB OG M1 M8 GLNG Golgi N linked glycosylation II sec Mnn2pA complex (PAS_chr1-1_0447_GLNG_Golgi_N_linked_glycosylation_II_sec_Mnn2pA_complex)
   0.2 GDP-D-mannose + PAS_chr1-1_0447_DSB_OG_M1_M8_GNG_G3 → 0.2 GDP + PAS_chr1-1_0447_DSB_OG_M1_M8_GNG_G4  (Golgi)

4434. PAS chr1-1 0447 DSB OG M1 M8 GNG G4 GLOG Golgi O linked manosylation I sec KTR complex (PAS_chr1-1_0447_GLOG_Golgi_O_linked_manosylation_I_sec_KTR_complex)
   4 GDP-D-mannose + PAS_chr1-1_0447_DSB_OG_M1_M8_GNG_G4 → 4 GDP + PAS_chr1-1_0447_DSB_OG_M1_M8_GNG_G4_GOG_G1  (Golgi)

4435. PAS_chr1-1_0447_DSB_OG_M1_M8_GNG_G4_GOG_G1 Mature (PAS_chr1-1_0447_Mature)
   PAS_chr1-1_0447_DSB_OG_M1_M8_GNG_G4_GOG_G1 → PAS_chr1-1_0447_DSB_OG_M1_M8_GNG_G4_GOG_G1_mature  (Golgi)

4436. PAS chr1-1 0447 DSB OG M1 M8 GLNG Golgi N linked glycosylation II sec Mnn2pB complex (PAS_chr1-1_0447_GLNG_Golgi_N_linked_glycosylation_II_sec_Mnn2pB_complex)
   0.2 GDP-D-mannose + PAS_chr1-1_0447_DSB_OG_M1_M8_GNG_G3 → 0.2 GDP + PAS_chr1-1_0447_DSB_OG_M1_M8_GNG_G4  (Golgi)

4437. PAS chr1-1 0447 DSB OG M1 M8 GLNG Golgi N linked glycosylation II sec Mnn2pC complex (PAS_chr1-1_0447_GLNG_Golgi_N_linked_glycosylation_II_sec_Mnn2pC_complex)
   0.2 GDP-D-mannose + PAS_chr1-1_0447_DSB_OG_M1_M8_GNG_G3 → 0.2 GDP + PAS_chr1-1_0447_DSB_OG_M1_M8_GNG_G4  (Golgi)

4438. PAS chr1-1 0459 GPI G6 ERAD sec Dsk2p Rad23p Uba1p complex (PAS_chr1-1_0459_ERAD7C_sec_Dsk2p_Rad23p_Uba1p_complex)
   PAS_chr1-1_0459_GPI_G6_misf_G6 → PAS_chr1-1_0459_misfolding  (cytoplasm)

4439. PAS_chr1-1_0459_degradation_misfolding_c
   PAS_chr1-1_0459_misfolding → PAS_chr1-1_0459_subunit  (cytoplasm)

4440. r_PAS_chr1-1_0459_subunit_degradation
   310 H2O + 310 ATP + PAS_chr1-1_0459_subunit → 310 H+ + 310 Phosphate + 7 L-Glutamine + 17 L-Glutamate + 310 ADP + 3 L-Methionine + 14 L-Serine + 19 L-Alanine + 14 L-Aspartate + 17 Glycine + 7 L-Asparagine + 11 L-Arginine + 2 L-Tryptophan + 17 L-Phenylalanine + 16 L-Lysine + 6 L-Tyrosine + 9 L-Threonine + L-Cysteine + 32 L-Leucine + 2 L-Histidine + 26 L-Valine + 9 L-Proline + 11 L-Isoleucine  (cytoplasm)

4441. PAS_chr1-1_0459_GPI_G6 Mature (PAS_chr1-1_0459_Mature)
   PAS_chr1-1_0459_GPI_G6 → PAS_chr1-1_0459_GPI_G6_mature  (Golgi)

4442. PAS_chr1-1_0459_GPI_G6_mature_GLER3_final demand (PAS_chr1-1_0459_GLER3_Final_demand)
   PAS_chr1-1_0459_mature → PAS_chr1-1_0459_folding  (endoplasmic reticulum)

4443. PAS_chr1-1_0475 folding into m (PAS_chr1-1_0475_folding_m)
   PAS_chr1-1_0475_peptide → PAS_chr1-1_0475_folding  (mitochondrion)

4444. PAS_chr1-1_0475 Misfolding (PAS_chr1-1_0475_misfold_m)
   PAS_chr1-1_0475_folding → PAS_chr1-1_0475_misfolding  (mitochondrion)

4445. PAS_chr1-1_0475 Misfolding (PAS_chr1-1_0475_degradation_misfolding_m)
   PAS_chr1-1_0475_misfolding → PAS_chr1-1_0475_subunit  (mitochondrion)

4446. PAS_chr1-1_0484 folding into m (PAS_chr1-1_0484_folding_m)
   PAS_chr1-1_0484_peptide → PAS_chr1-1_0484_folding  (mitochondrion)

4447. PAS_chr1-1_0484 Misfolding (PAS_chr1-1_0484_misfold_m)
   PAS_chr1-1_0484_folding → PAS_chr1-1_0484_misfolding  (mitochondrion)

4448. PAS_chr1-1_0484 Misfolding (PAS_chr1-1_0484_degradation_misfolding_m)
   PAS_chr1-1_0484_misfolding → PAS_chr1-1_0484_subunit  (mitochondrion)

4449. PAS_chr1-1_0498_degradation_misfolding_c
   PAS_chr1-1_0498_misfolding → PAS_chr1-1_0498_subunit  (cytoplasm)

4450. r_PAS_chr1-1_0498_subunit_degradation
   332 H2O + 332 ATP + PAS_chr1-1_0498_subunit → 332 H+ + 332 Phosphate + 9 L-Glutamine + 6 L-Glutamate + 332 ADP + 2 L-Methionine + 18 L-Serine + 18 L-Alanine + 10 L-Aspartate + 19 Glycine + 7 L-Asparagine + 10 L-Arginine + 8 L-Tryptophan + 19 L-Phenylalanine + 14 L-Lysine + 10 L-Tyrosine + 17 L-Threonine + 8 L-Cysteine + 30 L-Leucine + 5 L-Histidine + 16 L-Valine + 18 L-Proline + 13 L-Isoleucine  (cytoplasm)

4451. PAS chr1-1 0498 OG M1 GLOG Golgi O linked manosylation I sec KTR complex (PAS_chr1-1_0498_GLOG_Golgi_O_linked_manosylation_I_sec_KTR_complex)
   2 GDP-D-mannose + PAS_chr1-1_0498_OG_M1 → 2 GDP + PAS_chr1-1_0498_OG_M1_GOG_G1  (Golgi)

4452. PAS_chr1-1_0498_OG_M1_GOG_G1 Mature (PAS_chr1-1_0498_Mature)
   PAS_chr1-1_0498_OG_M1_GOG_G1 → PAS_chr1-1_0498_OG_M1_GOG_G1_mature  (Golgi)

4453. PAS_chr1-3_0024 folding into m (PAS_chr1-3_0024_folding_m)
   PAS_chr1-3_0024_peptide → PAS_chr1-3_0024_folding  (mitochondrion)

4454. PAS_chr1-3_0024 Misfolding (PAS_chr1-3_0024_misfold_m)
   PAS_chr1-3_0024_folding → PAS_chr1-3_0024_misfolding  (mitochondrion)

4455. PAS_chr1-3_0024 Misfolding (PAS_chr1-3_0024_degradation_misfolding_m)
   PAS_chr1-3_0024_misfolding → PAS_chr1-3_0024_subunit  (mitochondrion)

4456. PAS_chr1-3_0052 folding into m (PAS_chr1-3_0052_folding_m)
   PAS_chr1-3_0052_peptide → PAS_chr1-3_0052_folding  (mitochondrion)

4457. PAS_chr1-3_0052 Misfolding (PAS_chr1-3_0052_misfold_m)
   PAS_chr1-3_0052_folding → PAS_chr1-3_0052_misfolding  (mitochondrion)

4458. PAS_chr1-3_0052 Misfolding (PAS_chr1-3_0052_degradation_misfolding_m)
   PAS_chr1-3_0052_misfolding → PAS_chr1-3_0052_subunit  (mitochondrion)

4459. PAS_chr1-3_0066_degradation_misfolding_c
   PAS_chr1-3_0066_misfolding → PAS_chr1-3_0066_subunit  (cytoplasm)

4460. r_PAS_chr1-3_0066_subunit_degradation
   1110 H2O + 1110 ATP + PAS_chr1-3_0066_subunit → 1110 H+ + 1110 Phosphate + 37 L-Glutamine + 47 L-Glutamate + 1110 ADP + 23 L-Methionine + 70 L-Serine + 39 L-Alanine + 48 L-Aspartate + 50 Glycine + 48 L-Asparagine + 36 L-Arginine + 13 L-Tryptophan + 58 L-Phenylalanine + 36 L-Lysine + 34 L-Tyrosine + 49 L-Threonine + 7 L-Cysteine + 96 L-Leucine + 21 L-Histidine + 59 L-Valine + 21 L-Proline + 63 L-Isoleucine  (cytoplasm)

4461. PAS chr1-3 0066 M8 GLNG Golgi N linked glycosylation I sec Och1p complex (PAS_chr1-3_0066_GLNG_Golgi_N_linked_glycosylation_I_sec_Och1p_complex)
   2 GDP-D-mannose + PAS_chr1-3_0066_M8 → 2 GDP + PAS_chr1-3_0066_M8_GNG_G1  (Golgi)

4462. PAS chr1-3 0066 M8 GLNG Golgi N linked glycosylation II sec MPOLI complex (PAS_chr1-3_0066_GLNG_Golgi_N_linked_glycosylation_II_sec_MPOLI_complex)
   3.6 GDP-D-mannose + PAS_chr1-3_0066_M8_GNG_G1 → 3.6 GDP + PAS_chr1-3_0066_M8_GNG_G2  (Golgi)

4463. PAS chr1-3 0066 M8 GLNG Golgi N linked glycosylation III sec MPoLII complex (PAS_chr1-3_0066_GLNG_Golgi_N_linked_glycosylation_III_sec_MPoLII_complex)
   12 GDP-D-mannose + PAS_chr1-3_0066_M8_GNG_G2 → 12 GDP + PAS_chr1-3_0066_M8_GNG_G3  (Golgi)

4464. PAS chr1-3 0066 M8 GLNG Golgi N linked glycosylation II sec Mnn2pA complex (PAS_chr1-3_0066_GLNG_Golgi_N_linked_glycosylation_II_sec_Mnn2pA_complex)
   0.4 GDP-D-mannose + PAS_chr1-3_0066_M8_GNG_G3 → 0.4 GDP + PAS_chr1-3_0066_M8_GNG_G4  (Golgi)

4465. PAS_chr1-3_0066_M8_GNG_G4 Mature (PAS_chr1-3_0066_Mature)
   PAS_chr1-3_0066_M8_GNG_G4 → PAS_chr1-3_0066_M8_GNG_G4_mature  (Golgi)

4466. PAS chr1-3 0066 M8 GLNG Golgi N linked glycosylation II sec Mnn2pB complex (PAS_chr1-3_0066_GLNG_Golgi_N_linked_glycosylation_II_sec_Mnn2pB_complex)
   0.4 GDP-D-mannose + PAS_chr1-3_0066_M8_GNG_G3 → 0.4 GDP + PAS_chr1-3_0066_M8_GNG_G4  (Golgi)

4467. PAS chr1-3 0066 M8 GLNG Golgi N linked glycosylation II sec Mnn2pC complex (PAS_chr1-3_0066_GLNG_Golgi_N_linked_glycosylation_II_sec_Mnn2pC_complex)
   0.4 GDP-D-mannose + PAS_chr1-3_0066_M8_GNG_G3 → 0.4 GDP + PAS_chr1-3_0066_M8_GNG_G4  (Golgi)

4468. PAS_chr1-3_0070 folding into m (PAS_chr1-3_0070_folding_m)
   PAS_chr1-3_0070_peptide → PAS_chr1-3_0070_folding  (mitochondrion)

4469. PAS_chr1-3_0070 Misfolding (PAS_chr1-3_0070_misfold_m)
   PAS_chr1-3_0070_folding → PAS_chr1-3_0070_misfolding  (mitochondrion)

4470. PAS_chr1-3_0070 Misfolding (PAS_chr1-3_0070_degradation_misfolding_m)
   PAS_chr1-3_0070_misfolding → PAS_chr1-3_0070_subunit  (mitochondrion)

4471. PAS chr1-3 0081 ERAD misfold sec Kar2p complex (PAS_chr1-3_0081_misfold_ERAD_sec_Kar2p_complex)
   17 ATP + 17 H2O + PAS_chr1-3_0081 → 17 ADP + 17 Phosphate + 17 H+ + PAS_chr1-3_0081_misf  (endoplasmic reticulum)

4472. PAS_chr1-3_0081_ERAD2B
   PAS_chr1-3_0081_misf → PAS_chr1-3_0081_misf_G1  (endoplasmic reticulum)

4473. PAS_chr1-3_0081_ER no real function3 (PAS_chr1-3_0081_ERAD3B)
   PAS_chr1-3_0081_misf_G1 → PAS_chr1-3_0081_misf_G2  (endoplasmic reticulum)

4474. PAS_chr1-3_0081_ER no real function4 (PAS_chr1-3_0081_ERAD4B)
   PAS_chr1-3_0081_misf_G2 → PAS_chr1-3_0081_misf_G3  (endoplasmic reticulum)

4475. PAS chr1-3 0081 GPImisfoldII (PAS_chr1-3_0081_ERAD5B)
   PAS_chr1-3_0081_misf_G3 → PAS_chr1-3_0081_misf_G4  (endoplasmic reticulum)

4476. PAS chr1-3 0081 sec Ubc6p Ubc7p Hrd1p Hrd3p Der1p complex (PAS_chr1-3_0081_ERADM_sec_Ubc6p_Ubc7p_Hrd1p_Hrd3p_Der1p_complex)
   PAS_chr1-3_0081_misf_G4 → PAS_chr1-3_0081_misf_G5  (endoplasmic reticulum)

4477. PAS_chr1-3_0081_ERADM2_sec_Ubc6p_Ubc7p_Doa10p_complex
   PAS_chr1-3_0081_misf_G4 → PAS_chr1-3_0081_misf_G5  (endoplasmic reticulum)

4478. PAS_chr1-3_0081_cycle_accumulation
   PAS_chr1-3_0081_misf → PAS_chr1-3_0081_misf2  (endoplasmic reticulum)

4479. PAS chr1-3 0081 cycle accumulation sec acc kar2p complex (PAS_chr1-3_0081_cycle_accumulation_sec_acc_Kar2p_complex)
   170 ATP + 170 H2O + PAS_chr1-3_0081_misf2 → 170 ADP + 170 Phosphate + 170 H+ + PAS_chr1-3_0081_misfolding_acc  (endoplasmic reticulum)

4480. PAS chr1-3 0081 ERAD sec Dsk2p Rad23p Uba1p complex (PAS_chr1-3_0081_ERAD7C_sec_Dsk2p_Rad23p_Uba1p_complex)
   PAS_chr1-3_0081_misf_G6 → PAS_chr1-3_0081_misfolding  (cytoplasm)

4481. PAS_chr1-3_0081_degradation_misfolding_c
   PAS_chr1-3_0081_misfolding → PAS_chr1-3_0081_subunit  (cytoplasm)

4482. r_PAS_chr1-3_0081_subunit_degradation
   859 H2O + 859 ATP + PAS_chr1-3_0081_subunit → 859 H+ + 859 Phosphate + 21 L-Glutamine + 48 L-Glutamate + 859 ADP + 13 L-Methionine + 51 L-Serine + 50 L-Alanine + 22 L-Aspartate + 36 Glycine + 22 L-Asparagine + 35 L-Arginine + 3 L-Tryptophan + 29 L-Phenylalanine + 51 L-Lysine + 21 L-Tyrosine + 43 L-Threonine + 8 L-Cysteine + 71 L-Leucine + 11 L-Histidine + 47 L-Valine + 33 L-Proline + 47 L-Isoleucine  (cytoplasm)

4483. PAS_chr1-3_0081_COPII_TransM_ERGL1B_sec_Sec12p_Sar1p_Sec23p_Sec24p_Bet1p_Bos1p_complex Pre budding complex forming for soluble proteins (PAS_chr1-3_0081_COPII_TransM_ERGL1B_sec_Sec12p_Sar1p_Sec23p_Sec24p_Bet1p_Bos1p_complex)
   H2O + GTP + PAS_chr1-3_0081 → Phosphate + H+ + GDP + PAS_chr1-3_0081_COP_coated  (endoplasmic reticulum)

4484. PAS_chr1-3_0081_COPII_TransM_ERGL1B_sec_Sec12p_Sar1p_Shl23p_Lst1p_Bet1p_Bos1p_complex Pre budding complex forming for soluble proteins (PAS_chr1-3_0081_COPII_TransM_ERGL1B_sec_Sec12p_Sar1p_Shl23p_Lst1p_Bet1p_Bos1p_complex)
   H2O + GTP + PAS_chr1-3_0081 → Phosphate + H+ + GDP + PAS_chr1-3_0081_COP_coated  (endoplasmic reticulum)

4485. PAS_chr1-3_0081 Mature (PAS_chr1-3_0081_Mature)
   PAS_chr1-3_0081 → PAS_chr1-3_0081_mature  (Golgi)

4486. PAS_chr1-3_0083 folding into n (PAS_chr1-3_0083_folding_n)
   PAS_chr1-3_0083_peptide → PAS_chr1-3_0083_folding  (nucleus)

4487. DNA_no_1_fwd_complex_formation
   PAS_chr3_0765_folding [nucleus] + PAS_chr3_0703_folding [mitochondrion] + PAS_chr2-1_0868_folding [nucleus] + PAS_chr2-1_0163_folding [nucleus] + PAS_chr2-1_0100_folding [nucleus] + PAS_chr2-1_0697_folding [nucleus] + PAS_chr2-2_0349_folding [nucleus] + PAS_chr1-4_0703_folding [nucleus] + PAS_chr4_0229_folding [nucleus] + PAS_chr1-3_0083_folding [nucleus] → DNA_no_1_fwd_complex [cytoplasm]

4488. PAS_chr1-3_0083 Misfolding (PAS_chr1-3_0083_misfold_n)
   PAS_chr1-3_0083_folding → PAS_chr1-3_0083_misfolding  (nucleus)

4489. PAS_chr1-3_0083 Misfolding (PAS_chr1-3_0083_degradation_misfolding_n)
   PAS_chr1-3_0083_misfolding → PAS_chr1-3_0083_subunit  (nucleus)

4490. PAS_chr1-3_0094 folding into m (PAS_chr1-3_0094_folding_m)
   PAS_chr1-3_0094_peptide → PAS_chr1-3_0094_folding  (mitochondrion)

4491. PAS_chr1-3_0094 Misfolding (PAS_chr1-3_0094_misfold_m)
   PAS_chr1-3_0094_folding → PAS_chr1-3_0094_misfolding  (mitochondrion)

4492. PAS_chr1-3_0094 Misfolding (PAS_chr1-3_0094_degradation_misfolding_m)
   PAS_chr1-3_0094_misfolding → PAS_chr1-3_0094_subunit  (mitochondrion)

4493. PAS_chr1-3_0104 folding into m (PAS_chr1-3_0104_folding_m)
   PAS_chr1-3_0104_peptide → PAS_chr1-3_0104_folding  (mitochondrion)

4494. PAS_chr1-3_0104 Misfolding (PAS_chr1-3_0104_misfold_m)
   PAS_chr1-3_0104_folding → PAS_chr1-3_0104_misfolding  (mitochondrion)

4495. PAS_chr1-3_0104 Misfolding (PAS_chr1-3_0104_degradation_misfolding_m)
   PAS_chr1-3_0104_misfolding → PAS_chr1-3_0104_subunit  (mitochondrion)

4496. PAS chr1-3 0117 ERAD misfold sec Kar2p complex (PAS_chr1-3_0117_misfold_ERAD_sec_Kar2p_complex)
   2 ATP + 2 H2O + PAS_chr1-3_0117 → 2 ADP + 2 Phosphate + 2 H+ + PAS_chr1-3_0117_misf  (endoplasmic reticulum)

4497. PAS_chr1-3_0117_ERAD2B
   PAS_chr1-3_0117_misf → PAS_chr1-3_0117_misf_G1  (endoplasmic reticulum)

4498. PAS_chr1-3_0117_ER no real function3 (PAS_chr1-3_0117_ERAD3B)
   PAS_chr1-3_0117_misf_G1 → PAS_chr1-3_0117_misf_G2  (endoplasmic reticulum)

4499. PAS_chr1-3_0117_ER no real function4 (PAS_chr1-3_0117_ERAD4B)
   PAS_chr1-3_0117_misf_G2 → PAS_chr1-3_0117_misf_G3  (endoplasmic reticulum)

4500. PAS chr1-3 0117 GPImisfoldII (PAS_chr1-3_0117_ERAD5B)
   PAS_chr1-3_0117_misf_G3 → PAS_chr1-3_0117_misf_G4  (endoplasmic reticulum)

4501. PAS_chr1-3_0117_Survaliancecplx formation of misfoled protein_Yos9p_Hrd3p_Hrd1p_Usa1p_Der1p (PAS_chr1-3_0117_ERADL_sec_Ubc6p_Ubc7p_Yos9p_Hrd1p_Hrd3p_Der1p_Usa1p_complex)
   PAS_chr1-3_0117_misf_G4 → PAS_chr1-3_0117_misf_G5  (endoplasmic reticulum)

4502. PAS_chr1-3_0117_cycle_accumulation
   PAS_chr1-3_0117_misf → PAS_chr1-3_0117_misf2  (endoplasmic reticulum)

4503. PAS chr1-3 0117 cycle accumulation sec acc kar2p complex (PAS_chr1-3_0117_cycle_accumulation_sec_acc_Kar2p_complex)
   20 ATP + 20 H2O + PAS_chr1-3_0117_misf2 → 20 ADP + 20 Phosphate + 20 H+ + PAS_chr1-3_0117_misfolding_acc  (endoplasmic reticulum)

4504. PAS chr1-3 0117 ERAD sec Dsk2p Rad23p Uba1p complex (PAS_chr1-3_0117_ERAD7C_sec_Dsk2p_Rad23p_Uba1p_complex)
   PAS_chr1-3_0117_misf_G6 → PAS_chr1-3_0117_misfolding  (cytoplasm)

4505. PAS_chr1-3_0117_degradation_misfolding_c
   PAS_chr1-3_0117_misfolding → PAS_chr1-3_0117_subunit  (cytoplasm)

4506. r_PAS_chr1-3_0117_subunit_degradation
   75 H2O + 75 ATP + PAS_chr1-3_0117_subunit → 75 H+ + 75 Phosphate + L-Glutamate + 75 ADP + 3 L-Methionine + L-Serine + 6 L-Alanine + 5 L-Aspartate + 3 Glycine + 2 L-Asparagine + 5 L-Arginine + 3 L-Phenylalanine + 2 L-Lysine + 4 L-Tyrosine + 4 L-Threonine + 6 L-Leucine + 3 L-Histidine + 3 L-Valine + 7 L-Proline + L-Isoleucine  (cytoplasm)

4507. PAS_chr1-3_0117_COPII_TransM_ERGL1B_sec_Sec12p_Sar1p_Sec23p_Sec24p_Bet1p_Bos1p_complex Pre budding complex forming for soluble proteins (PAS_chr1-3_0117_COPII_TransM_ERGL1B_sec_Sec12p_Sar1p_Sec23p_Sec24p_Bet1p_Bos1p_complex)
   H2O + GTP + PAS_chr1-3_0117 → Phosphate + H+ + GDP + PAS_chr1-3_0117_COP_coated  (endoplasmic reticulum)

4508. PAS_chr1-3_0117_COPII_TransM_ERGL1B_sec_Sec12p_Sar1p_Shl23p_Lst1p_Bet1p_Bos1p_complex Pre budding complex forming for soluble proteins (PAS_chr1-3_0117_COPII_TransM_ERGL1B_sec_Sec12p_Sar1p_Shl23p_Lst1p_Bet1p_Bos1p_complex)
   H2O + GTP + PAS_chr1-3_0117 → Phosphate + H+ + GDP + PAS_chr1-3_0117_COP_coated  (endoplasmic reticulum)

4509. PAS_chr1-3_0117 Mature (PAS_chr1-3_0117_Mature)
   PAS_chr1-3_0117 → PAS_chr1-3_0117_mature  (Golgi)

4510. PAS_chr1-3_0138_degradation_misfolding_c
   PAS_chr1-3_0138_misfolding → PAS_chr1-3_0138_subunit  (cytoplasm)

4511. r_PAS_chr1-3_0138_subunit_degradation
   494 H2O + 494 ATP + PAS_chr1-3_0138_subunit → 494 H+ + 494 Phosphate + 16 L-Glutamine + 27 L-Glutamate + 494 ADP + 13 L-Methionine + 33 L-Serine + 13 L-Alanine + 32 L-Aspartate + 22 Glycine + 18 L-Asparagine + 17 L-Arginine + 6 L-Tryptophan + 26 L-Phenylalanine + 25 L-Lysine + 23 L-Tyrosine + 16 L-Threonine + 7 L-Cysteine + 28 L-Leucine + 8 L-Histidine + 18 L-Valine + 13 L-Proline + 20 L-Isoleucine  (cytoplasm)

4512. PAS chr1-3 0138 M8 GLNG Golgi N linked glycosylation I sec Och1p complex (PAS_chr1-3_0138_GLNG_Golgi_N_linked_glycosylation_I_sec_Och1p_complex)
   2 GDP-D-mannose + PAS_chr1-3_0138_M8 → 2 GDP + PAS_chr1-3_0138_M8_GNG_G1  (Golgi)

4513. PAS chr1-3 0138 M8 GLNG Golgi N linked glycosylation II sec MPOLI complex (PAS_chr1-3_0138_GLNG_Golgi_N_linked_glycosylation_II_sec_MPOLI_complex)
   3.6 GDP-D-mannose + PAS_chr1-3_0138_M8_GNG_G1 → 3.6 GDP + PAS_chr1-3_0138_M8_GNG_G2  (Golgi)

4514. PAS chr1-3 0138 M8 GLNG Golgi N linked glycosylation III sec MPoLII complex (PAS_chr1-3_0138_GLNG_Golgi_N_linked_glycosylation_III_sec_MPoLII_complex)
   12 GDP-D-mannose + PAS_chr1-3_0138_M8_GNG_G2 → 12 GDP + PAS_chr1-3_0138_M8_GNG_G3  (Golgi)

4515. PAS chr1-3 0138 M8 GLNG Golgi N linked glycosylation II sec Mnn2pA complex (PAS_chr1-3_0138_GLNG_Golgi_N_linked_glycosylation_II_sec_Mnn2pA_complex)
   0.4 GDP-D-mannose + PAS_chr1-3_0138_M8_GNG_G3 → 0.4 GDP + PAS_chr1-3_0138_M8_GNG_G4  (Golgi)

4516. PAS_chr1-3_0138_M8_GNG_G4 Mature (PAS_chr1-3_0138_Mature)
   PAS_chr1-3_0138_M8_GNG_G4 → PAS_chr1-3_0138_M8_GNG_G4_mature  (Golgi)

4517. PAS chr1-3 0138 M8 GLNG Golgi N linked glycosylation II sec Mnn2pB complex (PAS_chr1-3_0138_GLNG_Golgi_N_linked_glycosylation_II_sec_Mnn2pB_complex)
   0.4 GDP-D-mannose + PAS_chr1-3_0138_M8_GNG_G3 → 0.4 GDP + PAS_chr1-3_0138_M8_GNG_G4  (Golgi)

4518. PAS chr1-3 0138 M8 GLNG Golgi N linked glycosylation II sec Mnn2pC complex (PAS_chr1-3_0138_GLNG_Golgi_N_linked_glycosylation_II_sec_Mnn2pC_complex)
   0.4 GDP-D-mannose + PAS_chr1-3_0138_M8_GNG_G3 → 0.4 GDP + PAS_chr1-3_0138_M8_GNG_G4  (Golgi)

4519. PAS_chr1-3_0153_degradation_misfolding_c
   PAS_chr1-3_0153_misfolding → PAS_chr1-3_0153_subunit  (cytoplasm)

4520. r_PAS_chr1-3_0153_subunit_degradation
   633 H2O + 633 ATP + PAS_chr1-3_0153_subunit → 633 H+ + 633 Phosphate + 9 L-Glutamine + 16 L-Glutamate + 633 ADP + 13 L-Methionine + 41 L-Serine + 25 L-Alanine + 10 L-Aspartate + 47 Glycine + 22 L-Asparagine + 20 L-Arginine + 10 L-Tryptophan + 37 L-Phenylalanine + 12 L-Lysine + 22 L-Tyrosine + 29 L-Threonine + 10 L-Cysteine + 61 L-Leucine + 6 L-Histidine + 32 L-Valine + 18 L-Proline + 48 L-Isoleucine  (cytoplasm)

4521. PAS chr1-3 0153 M8 GLNG Golgi N linked glycosylation I sec Och1p complex (PAS_chr1-3_0153_GLNG_Golgi_N_linked_glycosylation_I_sec_Och1p_complex)
   2 GDP-D-mannose + PAS_chr1-3_0153_M8 → 2 GDP + PAS_chr1-3_0153_M8_GNG_G1  (Golgi)

4522. PAS chr1-3 0153 M8 GLNG Golgi N linked glycosylation II sec MPOLI complex (PAS_chr1-3_0153_GLNG_Golgi_N_linked_glycosylation_II_sec_MPOLI_complex)
   3.6 GDP-D-mannose + PAS_chr1-3_0153_M8_GNG_G1 → 3.6 GDP + PAS_chr1-3_0153_M8_GNG_G2  (Golgi)

4523. PAS chr1-3 0153 M8 GLNG Golgi N linked glycosylation III sec MPoLII complex (PAS_chr1-3_0153_GLNG_Golgi_N_linked_glycosylation_III_sec_MPoLII_complex)
   12 GDP-D-mannose + PAS_chr1-3_0153_M8_GNG_G2 → 12 GDP + PAS_chr1-3_0153_M8_GNG_G3  (Golgi)

4524. PAS chr1-3 0153 M8 GLNG Golgi N linked glycosylation II sec Mnn2pA complex (PAS_chr1-3_0153_GLNG_Golgi_N_linked_glycosylation_II_sec_Mnn2pA_complex)
   0.4 GDP-D-mannose + PAS_chr1-3_0153_M8_GNG_G3 → 0.4 GDP + PAS_chr1-3_0153_M8_GNG_G4  (Golgi)

4525. PAS_chr1-3_0153_M8_GNG_G4 Mature (PAS_chr1-3_0153_Mature)
   PAS_chr1-3_0153_M8_GNG_G4 → PAS_chr1-3_0153_M8_GNG_G4_mature  (Golgi)

4526. PAS chr1-3 0153 M8 GLNG Golgi N linked glycosylation II sec Mnn2pB complex (PAS_chr1-3_0153_GLNG_Golgi_N_linked_glycosylation_II_sec_Mnn2pB_complex)
   0.4 GDP-D-mannose + PAS_chr1-3_0153_M8_GNG_G3 → 0.4 GDP + PAS_chr1-3_0153_M8_GNG_G4  (Golgi)

4527. PAS chr1-3 0153 M8 GLNG Golgi N linked glycosylation II sec Mnn2pC complex (PAS_chr1-3_0153_GLNG_Golgi_N_linked_glycosylation_II_sec_Mnn2pC_complex)
   0.4 GDP-D-mannose + PAS_chr1-3_0153_M8_GNG_G3 → 0.4 GDP + PAS_chr1-3_0153_M8_GNG_G4  (Golgi)

4528. PAS_chr1-3_0156_degradation_misfolding_c
   PAS_chr1-3_0156_misfolding → PAS_chr1-3_0156_subunit  (cytoplasm)

4529. r_PAS_chr1-3_0156_subunit_degradation
   347 H2O + 347 ATP + PAS_chr1-3_0156_subunit → 347 H+ + 347 Phosphate + 9 L-Glutamine + 17 L-Glutamate + 347 ADP + 5 L-Methionine + 20 L-Serine + 16 L-Alanine + 17 L-Aspartate + 14 Glycine + 8 L-Asparagine + 6 L-Arginine + 2 L-Tryptophan + 13 L-Phenylalanine + 25 L-Lysine + 8 L-Tyrosine + 27 L-Threonine + L-Cysteine + 31 L-Leucine + 2 L-Histidine + 20 L-Valine + 13 L-Proline + 14 L-Isoleucine  (cytoplasm)

4530. PAS chr1-3 0156 OG M1 M8 GLNG Golgi N linked glycosylation I sec Och1p complex (PAS_chr1-3_0156_GLNG_Golgi_N_linked_glycosylation_I_sec_Och1p_complex)
   GDP-D-mannose + PAS_chr1-3_0156_OG_M1_M8 → GDP + PAS_chr1-3_0156_OG_M1_M8_GNG_G1  (Golgi)

4531. PAS chr1-3 0156 OG M1 M8 GLNG Golgi N linked glycosylation II sec MPOLI complex (PAS_chr1-3_0156_GLNG_Golgi_N_linked_glycosylation_II_sec_MPOLI_complex)
   1.8 GDP-D-mannose + PAS_chr1-3_0156_OG_M1_M8_GNG_G1 → 1.8 GDP + PAS_chr1-3_0156_OG_M1_M8_GNG_G2  (Golgi)